Glutathione metabolism in Nocardia brasiliensis ATCC 700358
Subsystem of KBase model GCF_000250675.2, a genome-scale metabolic model of Nocardia brasiliensis ATCC 700358. It holds 3 reactions and 10 genes.
The model file names no subsystems; reactions are grouped by the subsystem or pathway that their identifiers have in BiGG, VMH, KEGG or MetaCyc, so a group may be only a fragment of its pathway.

1. Glutathione:hydrogen-peroxide oxidoreductase, EC 1.11.1.9
   H2O2 + 2 GSH => 2 H2O + Oxidized glutathione  (cytosol)
   Genes: O3I_RS20360

2. glutathione gamma-glutamylaminopeptidase, EC 2.3.2.2, 3.4.19.13
   H2O + GSH <=> L-Glutamate + Cys-Gly  (cytosol)
   Genes: O3I_RS28245 and O3I_RS21380 and O3I_RS13355

3. L-cysteinylglycine dipeptidase, EC 3.4.11.1, 3.4.11.2, 3.4.11.23
   H2O + Cys-Gly <=> Glycine + L-Cysteine  (cytosol)
   Genes: (O3I_RS30875 and O3I_RS04590 and O3I_RS26675) or O3I_RS11495 or O3I_RS28530 or O3I_RS08780